Aminosugar metabolism in Salmonella enterica subsp enterica serovar Agona str 48 E 08
Subsystem of AGORA2 Salmonella enterica subsp enterica serovar Agona str 48 E 08, a genome-scale metabolic model of Salmonella enterica subsp enterica serovar Agona str 48 E 08, version 2.01. It holds 20 reactions and 29 genes.

1. N-Acetylneuraminate lyase, EC 4.1.3.3
   N-acetylneuraminate -> N-acetyl-D-mannosamine + Pyruvate  (cytosol)
   Genes: (SA48_RS17805 or WP_001029668.1) or (SA48_RS17805 or WP_001029668.1)

2. N-Acetyl-D-Mannosamine Kinase, EC 2.7.1.60
   N-acetyl-D-mannosamine + ATP -> N-acetyl-D-mannosamine 6-phosphate(2-) + ADP + H+  (cytosol)
   Genes: WP_000208983.1 or SA48_RS17820

3. N-acetylmannosamine 6-phosphate epimerase, EC 5.1.3.9
   N-acetyl-D-mannosamine 6-phosphate(2-) <-> N-acetyl-D-glucosamine 6-phosphate(2-)  (cytosol)
   Genes: SA48_RS17815 or WP_000054439.1

4. Phosphoacetylglucosamine Mutase, EC 5.4.2.3
   N-acetyl-D-glucosamine 6-phosphate(2-) <-> N-Acetyl-D-glucosamine 1-phosphate  (cytosol)
   Genes: SA48_RS19870 or WP_000816454.1

5. UDP-N-Acetylglucosamine Diphosphorylase, EC 2.7.7.23
   N-Acetyl-D-glucosamine 1-phosphate + H+ + UTP -> Diphosphate + UDP-N-acetyl-alpha-D-glucosamine(2-)  (cytosol)
   Genes: 1265675.3.4124_5_4.peg

6. UDP-N-acetylglucosamine 2-epimerase, EC 5.1.3.14
   UDP-N-acetyl-alpha-D-glucosamine(2-) <-> UDP-N-acetyl-D-mannosamine  (cytosol)
   Genes: SA48_RS25140

7. UDP-N-acetyl-D-mannosamine oxidoreductase, EC 1.1.1.336
   H2O + 2 NAD+ + UDP-N-acetyl-D-mannosamine -> 3 H+ + 2 NADH + UDP-N-acetyl-D-mannosaminouronate  (cytosol)
   Genes: SA48_RS25135 or WP_000011233.1

8. UDP-N-acetyl-D-glucosamine 2-epimerase (Hydrolysis), EC 3.2.1.183, 5.1.3.14, 5.1.3.7
   H2O + UDP-N-acetyl-alpha-D-glucosamine(2-) <-> N-acetyl-D-mannosamine + H+ + UDP  (cytosol)
   Genes: SA48_RS25140

9. N-Acetyl-D-mannosamine 6-phosphate hydrolase
   N-acetyl-D-mannosamine + phosphate <-> N-acetyl-D-mannosamine 6-phosphate(2-) + H2O  (cytosol)
   Genes: WP_000830109.1

10. UDP-N-Acetylglucosamine 4-Epimerase, EC 5.1.3.7
   UDP-N-acetyl-alpha-D-glucosamine(2-) <-> UDP-N-acetyl-D-galactosamine(2-)  (cytosol)
   Genes: SA48_RS26975 or (WP_001265467.1 or SA48_RS22690 or SA48_RS26975)

11. UDP-N-acetylglucosamine acyltransferase, EC 2.3.1.129
   (R)-3-Hydroxytetradecanoyl-[acyl-carrier protein] + UDP-N-acetyl-alpha-D-glucosamine(2-) <-> acyl carrier protein + UDP-3-O-(3-hydroxytetradecanoyl)-N-acetylglucosamine  (cytosol)
   Genes: WP_000565950.1 or SA48_RS27175

12. UDP-N-acetylglucosamine 1-carboxyvinyltransferase (EC 2.5.1.7)
   Phosphoenolpyruvate + UDP-N-acetyl-alpha-D-glucosamine(2-) <-> phosphate + UDP-N-acetyl-3-O-(1-carboxyvinyl)-D-glucosamine  (cytosol)
   Genes: SA48_RS17965 or WP_000357288.1

13. N-Acetylglucosamine-6-Phosphate Deacetylase, EC 3.5.1.25
   N-acetyl-D-glucosamine 6-phosphate(2-) + H2O -> Acetate + D-Glucosamine 6-phosphate  (cytosol)
   Genes: SA48_RS07940 or WP_000271186.1

14. Glucosamine-6-Phosphate Deaminase, EC 3.5.99.6
   D-Glucosamine 6-phosphate + H2O -> D-Fructose 6-phosphate + Ammonium  (cytosol)
   Genes: WP_001237059.1 or SA48_RS07945

15. Glutamine-Fructose-6-Phosphate Transaminase, EC 2.6.1.16
   D-Fructose 6-phosphate + L-glutamine -> D-Glucosamine 6-phosphate + L-glutamate  (cytosol)
   Genes: 1265675.3.4125.peg

16. Hexosaminidase, EC 3.2.1.52
   N,N-diacetylchitobiose + H2O <-> 2 N-acetyl-D-glucosamine  (cytosol)
   Genes: WP_000529340.1

17. N-Acetylglucosamine Kinase, EC 2.7.1.59
   N-acetyl-D-glucosamine + ATP -> N-acetyl-D-glucosamine 6-phosphate(2-) + ADP + H+  (cytosol)

18. CDPglucose 4,6-hydro-lyase, EC 4.2.1.45
   CDPglucose -> CDP-4-dehydro-6-deoxy-D-glucose + H2O  (cytosol)
   Genes: SA48_RS22680 or (WP_001115217.1 or SA48_RS26905)

19. UDPglucosamine 4-epimerase
   UDP-glucosamine <-> UDP-galactosamine  (cytosol)
   Genes: WP_001265467.1 or SA48_RS22690 or SA48_RS26975

20. Hexokinase (D-Glucosamine:ATP), EC 2.7.1.1, 2.7.1.8
   ATP + D-Glucosamine -> ADP + D-Glucosamine 6-phosphate + H+  (cytosol)